One subsystem of Streptococcus_danieliae_DSM22233.comb (thh32/MiMiC2), a genome-scale metabolic model of Streptococcus danieliae: 7 reactions and 1 gene.
The model file names no subsystems; reactions are grouped by the subsystem or pathway that their identifiers have in BiGG, VMH, KEGG or MetaCyc, so a group may be only a fragment of its pathway.

1. L-Aspartate:2-oxoglutarate aminotransferase, EC 2.6.1.1
   2-Oxoglutarate + L-Aspartate ⇌ Oxaloacetate + L-Glutamate  (cytosol)
   Genes: NODE_262_length_1457_cov_0.910145_515_1453
   KEGG R00355; MetaNetX MNXR96079

2. L-Phenylalanine:2-oxoglutarate aminotransferase, EC 2.6.1.1, 2.6.1.57, 2.6.1.27
   2-Oxoglutarate + L-Phenylalanine ⇌ L-Glutamate + Phenylpyruvate  (cytosol)
   Genes: NODE_262_length_1457_cov_0.910145_515_1453
   MetaNetX MNXR102631

3. L-Tyrosine:2-oxoglutarate aminotransferase, EC 2.6.1.1
   2-Oxoglutarate + L-Tyrosine ⇌ L-Glutamate + p-hydroxyphenylpyruvate  (cytosol)
   Genes: NODE_262_length_1457_cov_0.910145_515_1453
   KEGG R00734; MetaNetX MNXR105000

4. L-Cysteine:2-oxoglutarate aminotransferase, EC 2.6.1.1
   2-Oxoglutarate + L-Cysteine ⇌ L-Glutamate + Mercaptopyruvate  (cytosol)
   Genes: NODE_262_length_1457_cov_0.910145_515_1453
   KEGG R00895, R00896; MetaNetX MNXR96990

5. L-Cysteate:2-oxoglutarate aminotransferase, EC 2.6.1.1
   2-Oxoglutarate + L-Cysteate ⇌ L-Glutamate + 3-Sulfopyruvate  (cytosol)
   Genes: NODE_262_length_1457_cov_0.910145_515_1453
   KEGG R02433; MetaNetX MNXR95161

6. 3-Sulfino-L-alanine:2-oxoglutarate aminotransferase, EC 2.6.1.1
   2-Oxoglutarate + 3-Sulfinoalanine ⇌ L-Glutamate + 3-Sulfinopyruvate  (cytosol)
   Genes: NODE_262_length_1457_cov_0.910145_515_1453
   KEGG R02619; MetaNetX MNXR107620

7. L-erythro-4-Hydroxyglutamate:2-oxoglutarate aminotransferase, EC 2.6.1.1
   2-Oxoglutarate + (2S,4R)-2-amino-4-hydroxypentanedioate ⇌ L-Glutamate + (2R)-2-hydroxy-4-oxopentanedioate  (cytosol)
   Genes: NODE_262_length_1457_cov_0.910145_515_1453

Subsystem: (R)-cysteate degradation